Amino acids and related molecules in Bacillus subtilis subsp. subtilis str. 168
Subsystem of bh1_transposed_filled_constrained (YahyaFarooqi/AntiGEM), a genome-scale metabolic model of Bacillus subtilis subsp. subtilis str. 168. It holds 10 reactions and 10 genes.
The model file names no subsystems; reactions are grouped by the subsystem or pathway that their identifiers have in BiGG, VMH, KEGG or MetaCyc, so a group may be only a fragment of its pathway.

1. ATPL arginine N phosphotransferase, EC 2.7.3.3
   L-Arginine + ATP <-> ADP + L Arginine phosphate + H+  (cytosol)

2. Tetrahydrodipicolinate acetyltransferase, EC 2.3.1.-, 2.3.1.89
   Acetyl-CoA + H2O + 2,3,4,5-Tetrahydrodipicolinate -> N Acetyl L 2 amino 6 oxopimelate + Coenzyme A  (cytosol)
   Genes: dapH [BSU14180]

3. Acetyl L L diaminopimelate aminotransferase
   N Acetyl L 2 amino 6 oxopimelate + L-Glutamate -> N6 Acetyl LL 2 6 diaminopimelate + 2-Oxoglutarate  (cytosol)
   Genes: dapX [BSU14000]

4. N6 acetyl LL 2 6 diaminoheptanedioate amidohydrolase
   N6 Acetyl LL 2 6 diaminopimelate + H2O <-> LL-2,6-Diaminoheptanedioate + Acetate  (cytosol)
   Genes: dapI [BSU14190]

5. Histidinol phosphate transaminase, EC 2.6.1.9
   L-Glutamate + 3-(Imidazol-4-yl)-2-oxopropyl phosphate <-> 2-Oxoglutarate + H+ + L-Histidinol phosphate  (cytosol)
   Genes: hisH [BSU34890] or hisC [BSU22620]

6. Imidazole glycerol 3 phosphate synthase, EC 4.1.3.-, 2.4.2.-
   L-Glutamine + 5-[(5-phospho-1-deoxyribulos-1-ylamino)methylideneamino]-1-(5-phosphoribosyl)imidazole-4-carboxamide -> 5-Amino-1-(5-Phospho-D-ribosyl)imidazole-4-carboxamide + D-erythro-1-(Imidazol-4-yl)glycerol 3-phosphate + L-Glutamate + 2 H+  (cytosol)
   Genes: hisF [BSU34870]

7. Imidazoleglycerol phosphate dehydratase, EC 4.2.1.19
   D-erythro-1-(Imidazol-4-yl)glycerol 3-phosphate + H+ -> H2O + 3-(Imidazol-4-yl)-2-oxopropyl phosphate  (cytosol)
   Genes: hisB [BSU34900]

8. Ornithine transacetylase, EC 2.3.1.35
   N2-Acetyl-L-ornithine + L-Glutamate <-> N-Acetyl-L-glutamate + L Ornithine  (cytosol)
   Genes: argJ [BSU11200]

9. Ornithine carbamoyltransferase, EC 2.1.3.3
   Carbamoyl phosphate + L Ornithine <-> L-Citrulline + H+ + Phosphate  (cytosol)
   Genes: argF [BSU11250]

10. Phosphoribosyl AMP cyclohydrolase, EC 3.5.4.19
   H2O + H+ + 1-(5-Phosphoribosyl)-AMP -> 1-(5-Phosphoribosyl)-5-[(5-phosphoribosylamino)methylideneamino]imidazole-4-carboxamide  (cytosol)
   Genes: hisIE [BSU34860]